A KEGG organism pathway
Organism: Leisingera sp. NJS204 (Prokaryotes > Bacteria > Alphaproteobacteria > Leisingera) (part 2 of 2)
Genes are placed on KEGG's reference pathway by orthology. The organism may not use every step.

Reaction sequence 14:
Step 9: FMN => FAD. ATP + FMN <=> Diphosphate + FAD (R00161, EC 2.7.7.2). Catalysed by riboflavin kinase / FMN adenylyltransferase: ETW24_05985.

Reaction sequence 15 (genes listed for only part of it):
Step 1: Uroporphyrinogen III => Precorrin 2. Reaction R03194 (cobA), as in step 1 of reaction sequence 13.
Step 2: Precorrin 2 => Sirohydrochlorin. Reaction R03947. No gene is listed for this step.
Step 3: Sirohydrochlorin => Cobalt-sirohydrochlorin. Reaction R05807. No gene is listed for this step.
Step 4: Cobalt-sirohydrochlorin => Cobalt-factor III. Cobalt-sirohydrochlorin + S-Adenosyl-L-methionine <=> Cobalt-factor III + S-Adenosyl-L-homocysteine (R05808, EC 2.1.1.151). Catalysed by precorrin-2/cobalt-factor-2 C20-methyltransferase: ETW24_14100.
Step 5: Cobalt-factor III => Cobalt-precorrin 4. S-Adenosyl-L-methionine + Cobalt-factor III + Reduced acceptor <=> S-Adenosyl-L-homocysteine + Cobalt-precorrin 4 + Acceptor (R11580, EC 2.1.1.272). Catalysed by precorrin-3B C17-methyltransferase / cobalt-factor III methyltransferase: cobJ.
Step 6: Cobalt-precorrin 4 => Cobalt-precorrin 5A. Cobalt-precorrin 4 + S-Adenosyl-L-methionine <=> Cobalt-precorrin 5A + S-Adenosyl-L-homocysteine (R05810, EC 2.1.1.271). Catalysed by precorrin-4/cobalt-precorrin-4 C11-methyltransferase: cobM.
Step 7: Cobalt-precorrin 5A => Cobalt-precorrin 5B. Cobalt-precorrin 5A + H2O <=> Cobalt-precorrin 5B + Acetaldehyde (R07772, EC 3.7.1.12). Catalysed by cobalt-precorrin 5A hydrolase: ETW24_14120.
Step 8: Cobalt-precorrin 5B => Cobalt-precorrin 6. Reaction R07773. No gene is listed for this step.
Step 9: Cobalt-precorrin 6 => Cobalt-dihydro-precorrin 6. Cobalt-precorrin 6 + NADH + H+ <=> Cobalt-dihydro-precorrin 6 + NAD+ (R05812, EC 1.3.1.106). Catalysed by precorrin-6A/cobalt-precorrin-6A reductase: ETW24_14110.
Step 10: Cobalt-dihydro-precorrin 6 => Cobalt-precorrin 7. Reaction R07774. No gene is listed for this step.
Step 11: Cobalt-precorrin 7 => Cobalt-precorrin 8. Reaction R07775. No gene is listed for this step.
Step 12: Cobalt-precorrin 8 <=> Cobyrinate (R05814, EC 5.4.99.60). Catalysed by precorrin-8X/cobalt-precorrin-8 methylmutase: ETW24_14095.
Step 13: Cobyrinate => Cob(II)yrinate a,c diamide. Cobyrinate + 2 L-Glutamine + 2 ATP + 2 H2O <=> Cob(II)yrinate a,c diamide + 2 L-Glutamate + 2 ADP + 2 Orthophosphate (R05815, EC 6.3.5.11). Catalysed by cobyrinic acid a,c-diamide synthase: ETW24_14130.

Reaction sequence 16 (genes listed for only part of it):
Step 1: GTP => 2,5-Diamino-6-(5-phospho-D-ribosylamino)pyrimidin-4(3H)-one. Reaction R00425 (ribA, ribB), as in step 1 of reaction sequence 14.
Step 2: 2,5-Diamino-6-(5-phospho-D-ribosylamino)pyrimidin-4(3H)-one => Dihydroneopterin phosphate. Reaction R11072. No gene is listed for this step.
Step 3: Dihydroneopterin phosphate => 7,8-Dihydroneopterin. Reaction R04621. No gene is listed for this step.
Step 4: 7,8-Dihydroneopterin => 6-(Hydroxymethyl)-7,8-dihydropterin. 7,8-Dihydroneopterin <=> Glycolaldehyde + 6-(Hydroxymethyl)-7,8-dihydropterin (R03504, EC 4.1.2.25). Catalysed by 7,8-dihydroneopterin aldolase/epimerase/oxygenase: ETW24_14395.
Step 5: 6-(Hydroxymethyl)-7,8-dihydropterin => 6-Hydroxymethyl-7,8-dihydropterin diphosphate. ATP + 6-(Hydroxymethyl)-7,8-dihydropterin <=> AMP + 6-Hydroxymethyl-7,8-dihydropterin diphosphate (R03503, EC 2.7.6.3). Catalysed by 2-amino-4-hydroxy-6-hydroxymethyldihydropteridine diphosphokinase: folK (ETW24_00730).
Step 6: From the product of step 4: 6-(Hydroxymethyl)-7,8-dihydropterin => Dihydropteroate. 6-(Hydroxymethyl)-7,8-dihydropterin + 4-Aminobenzoate <=> Dihydropteroate + H2O (R03066, EC 2.5.1.15). Catalysed by dihydropteroate synthase: folP (ETW24_14390).
Step 7: From the product of step 5: 6-Hydroxymethyl-7,8-dihydropterin diphosphate => Dihydropteroate. 6-Hydroxymethyl-7,8-dihydropterin diphosphate + 4-Aminobenzoate <=> Diphosphate + Dihydropteroate (R03067, EC 2.5.1.15). Catalysed by dihydropteroate synthase: folP.
Step 8: Dihydropteroate => Dihydrofolate. ATP + Dihydropteroate + L-Glutamate <=> ADP + Orthophosphate + Dihydrofolate (R02237, EC 6.3.2.12, 6.3.2.17). Catalysed by dihydrofolate synthase / folylpolyglutamate synthase: ETW24_18275.
Step 9: Dihydrofolate <=> Tetrahydrofolate. Tetrahydrofolate + NAD+ <=> Dihydrofolate + NADH + H+ (R00936, EC 1.5.1.3). Catalysed by dihydrofolate reductase: ETW24_12110. Alternatively: Tetrahydrofolate + NADP+ <=> Dihydrofolate + NADPH + H+ (R00939, EC 1.5.1.3). Catalysed by dihydrofolate reductase: ETW24_12110.

Reaction sequence 17:
Step 1: L-Glutamine => Carbamoyl phosphate. 2 ATP + L-Glutamine + HCO3- + H2O <=> 2 ADP + Orthophosphate + L-Glutamate + Carbamoyl phosphate (R00575, EC 6.3.5.5). Catalysed by carbamoyl-phosphate synthase large subunit: carB (ETW24_06235); carbamoyl-phosphate synthase small subunit: carA (ETW24_14320).
Step 2: Carbamoyl phosphate => N-Carbamoyl-L-aspartate. Carbamoyl phosphate + L-Aspartate <=> Orthophosphate + N-Carbamoyl-L-aspartate (R01397, EC 2.1.3.2). Catalysed by aspartate carbamoyltransferase catalytic subunit: ETW24_03795.
Step 3: N-Carbamoyl-L-aspartate => (S)-Dihydroorotate. (S)-Dihydroorotate + H2O <=> N-Carbamoyl-L-aspartate (R01993, EC 3.5.2.3). Catalysed by dihydroorotase: ETW24_03780, ETW24_12445.
Step 4: (S)-Dihydroorotate => Orotate. (S)-Dihydroorotate + Quinone <=> Orotate + Hydroquinone (R01868, EC 1.3.5.2). Catalysed by dihydroorotate dehydrogenase: ETW24_08285.
Step 5: Orotate + 5-Phospho-alpha-D-ribose 1-diphosphate => Orotidine 5'-phosphate. Orotidine 5'-phosphate + Diphosphate <=> Orotate + 5-Phospho-alpha-D-ribose 1-diphosphate (R01870, EC 2.4.2.10). Catalysed by orotate phosphoribosyltransferase: ETW24_12460.
Step 6: Orotidine 5'-phosphate => UMP. Orotidine 5'-phosphate <=> UMP + CO2 (R00965, EC 4.1.1.23). Catalysed by orotidine-5'-phosphate decarboxylase: ETW24_00295.

Reaction sequence 18 (genes listed for only part of it):
Step 1: L-Tryptophan => L-Formylkynurenine. L-Tryptophan + Oxygen <=> L-Formylkynurenine (R00678, EC 1.13.11.11). Catalysed by tryptophan 2,3-dioxygenase: kynA (ETW24_13000).
Step 2: L-Formylkynurenine => L-Kynurenine. L-Formylkynurenine + H2O <=> Formate + L-Kynurenine (R01959, EC 3.5.1.9). Catalysed by arylformamidase: ETW24_16935.
Step 3: L-Kynurenine => 3-Hydroxy-L-kynurenine. Reaction R01960. No gene is listed for this step.
Step 4: 3-Hydroxy-L-kynurenine => 3-Hydroxyanthranilate. 3-Hydroxy-L-kynurenine + H2O <=> 3-Hydroxyanthranilate + L-Alanine (R02668, EC 3.7.1.3). Catalysed by kynureninase: kynU (ETW24_12995).
Step 5: 3-Hydroxyanthranilate => 2-Amino-3-carboxymuconate semialdehyde. Reaction R02665. No gene is listed for this step.
Step 6: 2-Amino-3-carboxymuconate semialdehyde => Quinolinate. Quinolinate + H2O <=> 2-Amino-3-carboxymuconate semialdehyde (R04293). Non-enzymatic.
Step 7: Quinolinate => Nicotinate D-ribonucleotide. Reaction R03348 (nadC), as in step 3 of reaction sequence 4.
Step 8: Nicotinate D-ribonucleotide => Deamino-NAD+. Reaction R03005 (ETW24_02150), as in step 4 of reaction sequence 4.
Step 9: Deamino-NAD+ => NAD+. Reaction R00189 (ETW24_02045), as in step 5 of reaction sequence 4.

Reaction sequence 19 (genes listed for only part of it):
Step 1: Chorismate <=> 4-Hydroxybenzoate. Reaction R01302. No gene is listed for this step.
Step 2: 4-Hydroxybenzoate + all-trans-Polyprenyl diphosphate => 4-Hydroxy-3-polyprenylbenzoate. all-trans-Polyprenyl diphosphate + 4-Hydroxybenzoate <=> 4-Hydroxy-3-polyprenylbenzoate + Diphosphate (R05000, EC 2.5.1.39). Catalysed by 4-hydroxybenzoate polyprenyltransferase: ETW24_03720.
Step 3: 4-Hydroxy-3-polyprenylbenzoate => 2-Polyprenylphenol. Reaction R04985. No gene is listed for this step.
Step 4: 2-Polyprenylphenol => 2-Polyprenyl-6-hydroxyphenol. Reaction R08768. No gene is listed for this step.
Step 5: 2-Polyprenyl-6-hydroxyphenol => 2-Polyprenyl-6-methoxyphenol. 2-Polyprenyl-6-hydroxyphenol + S-Adenosyl-L-methionine <=> 2-Polyprenyl-6-methoxyphenol + S-Adenosyl-L-homocysteine (R08769, EC 2.1.1.222). Catalysed by 2-polyprenyl-6-hydroxyphenyl methylase / 3-demethylubiquinone-9 3-methyltransferase: ubiG (ETW24_19735).
Step 6: 2-Polyprenyl-6-methoxyphenol => 2-Methoxy-6-all-trans-polyprenyl-1,4-benzoquinol. 2-Polyprenyl-6-methoxyphenol + Oxygen <=> 2-Methoxy-6-all-trans-polyprenyl-1,4-benzoquinol + H2O (R12658, EC 1.14.13.-). Catalysed by 2-octaprenyl-6-methoxyphenol hydroxylase: ETW24_14345, ETW24_18715.
Step 7: 2-Methoxy-6-all-trans-polyprenyl-1,4-benzoquinol => 5-Methoxy-2-methyl-3-(all-trans-polyprenyl)benzene-1,4-diol. S-Adenosyl-L-methionine + 2-Methoxy-6-all-trans-polyprenyl-1,4-benzoquinol <=> S-Adenosyl-L-homocysteine + 5-Methoxy-2-methyl-3-(all-trans-polyprenyl)benzene-1,4-diol (R09737, EC 2.1.1.201). Catalysed by demethylmenaquinone methyltransferase / 2-methoxy-6-polyprenyl-1,4-benzoquinol methylase: ubiE (ETW24_20665).
Step 8: 5-Methoxy-2-methyl-3-(all-trans-polyprenyl)benzene-1,4-diol => 3-Demethylubiquinol. Reaction R12067. No gene is listed for this step.
Step 9: 3-Demethylubiquinol => Ubiquinol. S-Adenosyl-L-methionine + 3-Demethylubiquinol <=> S-Adenosyl-L-homocysteine + Ubiquinol (R12657, EC 2.1.1.64). Catalysed by 2-polyprenyl-6-hydroxyphenyl methylase / 3-demethylubiquinone-9 3-methyltransferase: ubiG.

Reaction sequence 20 (genes listed for only part of it):
Step 1: D-Erythrose 4-phosphate <=> 4-Phospho-D-erythronate. Reaction R01825. No gene is listed for this step.
Step 2: 4-Phospho-D-erythronate <=> 2-Oxo-3-hydroxy-4-phosphobutanoate. Reaction R04210. No gene is listed for this step.
Step 3: 2-Oxo-3-hydroxy-4-phosphobutanoate <=> O-Phospho-4-hydroxy-L-threonine. O-Phospho-4-hydroxy-L-threonine + 2-Oxoglutarate <=> 2-Oxo-3-hydroxy-4-phosphobutanoate + L-Glutamate (R05085, EC 2.6.1.52). Catalysed by phosphoserine aminotransferase: ETW24_20615.
Step 4: O-Phospho-4-hydroxy-L-threonine => 2-Amino-3-oxo-4-phosphonooxybutyrate. O-Phospho-4-hydroxy-L-threonine + NAD+ <=> 2-Amino-3-oxo-4-phosphonooxybutyrate + NADH + H+ (R05681, EC 1.1.1.262). Catalysed by 4-hydroxythreonine-4-phosphate dehydrogenase: pdxA (ETW24_11455).
Step 5: 2-Amino-3-oxo-4-phosphonooxybutyrate => 3-Amino-2-oxopropyl phosphate. 2-Amino-3-oxo-4-phosphonooxybutyrate <=> 3-Amino-2-oxopropyl phosphate + CO2 (R07406, EC 1.1.1.262). Catalysed by 4-hydroxythreonine-4-phosphate dehydrogenase: pdxA.
Step 6: 3-Amino-2-oxopropyl phosphate => Pyridoxine phosphate. 3-Amino-2-oxopropyl phosphate + 1-Deoxy-D-xylulose 5-phosphate <=> Pyridoxine phosphate + Orthophosphate + 2 H2O (R05838, EC 2.6.99.2). Catalysed by pyridoxine 5-phosphate synthase: ETW24_00750.
Step 7: Pyridoxine phosphate => Pyridoxal phosphate. Pyridoxine phosphate + Oxygen <=> Hydrogen peroxide + Pyridoxal phosphate (R00278, EC 1.4.3.5). Catalysed by pyridoxamine 5'-phosphate oxidase: pdxH (ETW24_10050).

Reaction sequence 21 (genes listed for only part of it):
Step 1: Sulfur-carrier protein => Adenylyl-[sulfur-carrier protein]. Reaction R07459. No gene is listed for this step.
Step 2: Adenylyl-[sulfur-carrier protein] => Thiocarboxy-[sulfur-carrier protein]. Reaction R07461. No gene is listed for this step.
Step 3: New starting compound: Glycine => Iminoglycine. Glycine + Oxygen <=> Iminoglycine + Hydrogen peroxide (R07463, EC 1.4.3.19). Catalysed by glycine oxidase: ETW24_13455, ETW24_16580.
Step 4: 1-Deoxy-D-xylulose 5-phosphate + Iminoglycine + Thiocarboxy-[sulfur-carrier protein] => 2-[(2R,5Z)-2-Carboxy-4-methylthiazol-5(2H)-ylidene]ethyl phosphate. 1-Deoxy-D-xylulose 5-phosphate + Iminoglycine + Thiocarboxy-[sulfur-carrier protein] <=> 2-[(2R,5Z)-2-Carboxy-4-methylthiazol-5(2H)-ylidene]ethyl phosphate + Sulfur-carrier protein + 2 H2O (R10247, EC 2.8.1.10). Catalysed by thiazole synthase: ETW24_13465.
Step 5: 2-[(2R,5Z)-2-Carboxy-4-methylthiazol-5(2H)-ylidene]ethyl phosphate => 2-(2-Carboxy-4-methylthiazol-5-yl)ethyl phosphate. Reaction R09977. No gene is listed for this step.
Step 6: New starting compound: Aminoimidazole ribotide => 4-Amino-2-methyl-5-(phosphooxymethyl)pyrimidine. Aminoimidazole ribotide + S-Adenosyl-L-methionine <=> 4-Amino-2-methyl-5-(phosphooxymethyl)pyrimidine + 5'-Deoxyadenosine + L-Methionine + Formate + CO (R03472, EC 4.1.99.17). Catalysed by phosphomethylpyrimidine synthase: thiC (ETW24_13450).
Step 7: 4-Amino-2-methyl-5-(phosphooxymethyl)pyrimidine => 4-Amino-5-hydroxymethyl-2-methylpyrimidine diphosphate. ATP + 4-Amino-2-methyl-5-(phosphooxymethyl)pyrimidine <=> ADP + 4-Amino-5-hydroxymethyl-2-methylpyrimidine diphosphate (R04509, EC 2.7.4.7). Catalysed by hydroxymethylpyrimidine/phosphomethylpyrimidine kinase: ETW24_13480.
Step 8: 4-Amino-5-hydroxymethyl-2-methylpyrimidine diphosphate + 2-(2-Carboxy-4-methylthiazol-5-yl)ethyl phosphate => Thiamin monophosphate. 4-Amino-5-hydroxymethyl-2-methylpyrimidine diphosphate + 2-(2-Carboxy-4-methylthiazol-5-yl)ethyl phosphate <=> Thiamin monophosphate + Diphosphate + CO2 (R10712, EC 2.5.1.3). Catalysed by thiamine-phosphate pyrophosphorylase: ETW24_09345, ETW24_13470.
Step 9: Thiamin monophosphate => Thiamin diphosphate. Reaction R00617. No gene is listed for this step.

Reaction sequence 22 (genes listed for only part of it):
Step 1: L-Valine <=> 3-Methyl-2-oxobutanoic acid. L-Valine + 2-Oxoglutarate <=> 3-Methyl-2-oxobutanoic acid + L-Glutamate (R01214, EC 2.6.1.42). Catalysed by branched-chain amino acid aminotransferase: ETW24_19375, ETW24_19875, ETW24_22630.
Step 2: 3-Methyl-2-oxobutanoic acid => 2-Dehydropantoate. 5,10-Methylenetetrahydrofolate + 3-Methyl-2-oxobutanoic acid + H2O <=> Tetrahydrofolate + 2-Dehydropantoate (R01226, EC 2.1.2.11). Catalysed by 3-methyl-2-oxobutanoate hydroxymethyltransferase: panB (ETW24_18505).
Step 3: 2-Dehydropantoate => (R)-Pantoate. Reaction R02472. No gene is listed for this step.
Step 4: New starting compound: L-Aspartate => beta-Alanine. Reaction R00489. No gene is listed for this step.
Step 5: (R)-Pantoate + beta-Alanine => Pantothenate. ATP + (R)-Pantoate + beta-Alanine <=> AMP + Diphosphate + Pantothenate (R02473, EC 6.3.2.1). Catalysed by pantoate--beta-alanine ligase: ETW24_18500.

Further reactions:
  Demethylmenaquinol => Menaquinol. Demethylmenaquinol + S-Adenosyl-L-methionine <=> Menaquinol + S-Adenosyl-L-homocysteine (R09736, EC 2.1.1.163). Catalysed by demethylmenaquinone methyltransferase / 2-methoxy-6-polyprenyl-1,4-benzoquinol methylase: ubiE.
  Coproporphyrin III => Fe-coproporphyrin III. Fe-coproporphyrin III + 2 H+ <=> Coproporphyrin III + Fe2+ (R11329, EC 4.99.1.9). Catalysed by protoporphyrin/coproporphyrin ferrochelatase: ETW24_19765.
  Glycine => 5-Aminolevulinate. Succinyl-CoA + Glycine <=> 5-Aminolevulinate + CoA + CO2 (R00830, EC 2.3.1.37). Catalysed by 5-aminolevulinate synthase: hemA (ETW24_12185).
  D-Glucose 1-phosphate => UDP-glucose. UTP + D-Glucose 1-phosphate <=> Diphosphate + UDP-glucose (R00289, EC 2.7.7.9). Catalysed by UTP--glucose-1-phosphate uridylyltransferase: galU (ETW24_19620).
  UDP-glucose => UDP-glucuronate. UDP-glucose + H2O + 2 NAD+ <=> UDP-glucuronate + 2 NADH + 2 H+ (R00286, EC 1.1.1.22). Catalysed by UDPglucose 6-dehydrogenase: ETW24_22105.
  Thiamine => Thiamin diphosphate. ATP + Thiamine <=> AMP + Thiamin diphosphate (R00619, EC 2.7.6.2). Catalysed by thiamine pyrophosphokinase: ETW24_06700.
  3-Sulfopyruvate => Sulfoacetaldehyde. 3-Sulfopyruvate <=> Sulfoacetaldehyde + CO2 (R05774, EC 4.1.1.79). Catalysed by sulfopyruvate decarboxylase subunit alpha: comD (ETW24_02305); sulfopyruvate decarboxylase subunit beta: comE (ETW24_02300).
  3-Aminopropanal => beta-Alanine. 3-Aminopropanal + NAD+ + H2O <=> beta-Alanine + NADH + H+ (R00904, EC 1.2.1.3). Catalysed by aldehyde dehydrogenase (NAD+): ETW24_00090, ETW24_00140, ETW24_18540, ETW24_21055, ETW24_21140.
  8-Amino-7-(carboxyamino)nonanoate => Dethiobiotin. 8-Amino-7-(carboxyamino)nonanoate + ATP <=> Dethiobiotin + ADP + Orthophosphate (R12934, EC 6.3.3.3). Catalysed by dethiobiotin synthetase: bioD.
  Chorismate => 4-Amino-4-deoxychorismate. Chorismate + L-Glutamine <=> 4-Amino-4-deoxychorismate + L-Glutamate (R01716, EC 2.6.1.85). Catalysed by para-aminobenzoate synthetase component I: ETW24_06240; para-aminobenzoate synthetase: pabB (ETW24_22655).
  4-Amino-4-deoxychorismate => 4-Aminobenzoate. 4-Amino-4-deoxychorismate <=> 4-Aminobenzoate + Pyruvate (R05553, EC 4.1.3.38). Catalysed by 4-amino-4-deoxychorismate lyase: ETW24_06245.
  Heme => Heme O. Heme + H2O + trans,trans-Farnesyl diphosphate <=> Heme O + Diphosphate (R07411, EC 2.5.1.141). Catalysed by heme o synthase: ETW24_14540.
  Heme O => Heme A. Heme O + H2O + 2 Acceptor <=> Heme A + 2 Reduced acceptor (R07412, EC 1.17.99.9). Catalysed by heme a synthase: ETW24_09355.
  GTP => 7,8-Dihydroneopterin 3'-triphosphate. GTP + H2O <=> 7,8-Dihydroneopterin 3'-triphosphate + Formate (R00424, EC 3.5.4.16). Catalysed by GTP cyclohydrolase IB: ETW24_06905.
  7,8-Dihydroneopterin 3'-triphosphate => 6-Pyruvoyltetrahydropterin. 7,8-Dihydroneopterin 3'-triphosphate <=> 6-Pyruvoyltetrahydropterin + Triphosphate (R04286, EC 4.2.3.12). Catalysed by 6-pyruvoyltetrahydropterin/6-carboxytetrahydropterin synthase: queD (ETW24_08070).
  4-Methyl-5-(2-phosphooxyethyl)thiazole + 4-Amino-5-hydroxymethyl-2-methylpyrimidine diphosphate => Thiamin monophosphate. 4-Amino-5-hydroxymethyl-2-methylpyrimidine diphosphate + 4-Methyl-5-(2-phosphooxyethyl)thiazole <=> Diphosphate + Thiamin monophosphate (R03223, EC 2.5.1.3). Catalysed by thiamine-phosphate pyrophosphorylase: ETW24_09345, ETW24_13470.
  NAD+ => NADP+. ATP + NAD+ <=> ADP + NADP+ (R00104, EC 2.7.1.23). Catalysed by NAD+ kinase: ETW24_08140.
  Dihydrofolate <=> Folate. Dihydrofolate + NAD+ <=> Folate + NADH + H+ (R02235, EC 1.5.1.3). Catalysed by dihydrofolate reductase: ETW24_12110.
  Folate => Tetrahydrofolate. Tetrahydrofolate + 2 NAD+ <=> Folate + 2 NADH + 2 H+ (R00937, EC 1.5.1.3). Catalysed by dihydrofolate reductase: ETW24_12110.
  Tetrahydrofolate <=> THF-L-glutamate. ATP + Tetrahydrofolate + L-Glutamate <=> ADP + Orthophosphate + THF-L-glutamate (R00942, EC 6.3.2.17). Catalysed by dihydrofolate synthase / folylpolyglutamate synthase: ETW24_18275.
  Folate => Tetrahydrofolate. Tetrahydrofolate + 2 NADP+ <=> Folate + 2 NADPH + 2 H+ (R00940, EC 1.5.1.3). Catalysed by dihydrofolate reductase: ETW24_12110.
  Dihydrofolate <=> Folate. Dihydrofolate + NADP+ <=> Folate + NADPH + H+ (R02236, EC 1.5.1.3). Catalysed by dihydrofolate reductase: ETW24_12110.
  UDP-glucuronate <=> UDP-D-galacturonate (R01385, EC 5.1.3.6). Catalysed by UDP-glucuronate 4-epimerase: ETW24_22110.
  4-Amino-5-hydroxymethyl-2-methylpyrimidine => 4-Amino-2-methyl-5-(phosphooxymethyl)pyrimidine. ATP + 4-Amino-5-hydroxymethyl-2-methylpyrimidine <=> ADP + 4-Amino-2-methyl-5-(phosphooxymethyl)pyrimidine (R03471, EC 2.7.1.49). Catalysed by hydroxymethylpyrimidine/phosphomethylpyrimidine kinase: ETW24_13480.
  Enzyme N6-(dihydrolipoyl)lysine <=> Enzyme N6-(lipoyl)lysine. Enzyme N6-(dihydrolipoyl)lysine + NAD+ <=> Enzyme N6-(lipoyl)lysine + NADH + H+ (R07618, EC 1.8.1.4). Catalysed by dihydrolipoyl dehydrogenase: lpdA (ETW24_04050), lpdA (ETW24_10355), lpdA (ETW24_15530).
  L-Methionine => S-Adenosyl-L-methionine. Orthophosphate + Diphosphate + S-Adenosyl-L-methionine <=> ATP + L-Methionine + H2O (R00177, EC 2.5.1.6). Catalysed by S-adenosylmethionine synthetase: ETW24_01730.
  Nicotinamide => Nicotinate. Nicotinamide + H2O <=> Nicotinate + Ammonia (R01268, EC 3.5.1.19). Catalysed by nicotinamidase/pyrazinamidase: ETW24_18555.
  Nicotinate => Nicotinate D-ribonucleotide. Nicotinate D-ribonucleotide + Diphosphate + ADP + Orthophosphate <=> Nicotinate + 5-Phospho-alpha-D-ribose 1-diphosphate + ATP + H2O + H+ (R01724, EC 6.3.4.21). Catalysed by nicotinate phosphoribosyltransferase: pncB (ETW24_18545).
  Cob(I)alamin => Cobamide coenzyme. ATP + Cob(I)alamin <=> Triphosphate + Cobamide coenzyme (R01492, EC 2.5.1.17). Catalysed by cob(I)alamin adenosyltransferase: ETW24_00885; cob(I)alamin adenosyltransferase: cobO.
  3-(4-Hydroxyphenyl)pyruvate => Homogentisate. 3-(4-Hydroxyphenyl)pyruvate + Oxygen <=> Homogentisate + CO2 (R02521, EC 1.13.11.27). Catalysed by 4-hydroxyphenylpyruvate dioxygenase: hppD (ETW24_13530).
  L-Cysteine => [Enzyme]-S-sulfanylcysteine. [Enzyme]-cysteine + L-Cysteine <=> [Enzyme]-S-sulfanylcysteine + L-Alanine (R07460, EC 2.8.1.7). Catalysed by cysteine desulfurase: ETW24_09510.
  Reduced FMN => Dimethylbenzimidazole. Reduced FMN + Oxygen <=> Dimethylbenzimidazole + D-Erythrose 4-phosphate + H2O (R09083, EC 1.13.11.79). Catalysed by 5,6-dimethylbenzimidazole synthase: bluB (ETW24_00495).
  7,8-Dihydrobiopterin => Tetrahydrobiopterin. Tetrahydrobiopterin + NADP+ <=> 7,8-Dihydrobiopterin + NADPH + H+ (R11765, EC 1.5.1.3). Catalysed by dihydrofolate reductase: ETW24_12110.
  THF-polyglutamate <=> THF-polyglutamate. ATP + THF-polyglutamate(n) + L-Glutamate <=> ADP + Orthophosphate + THF-polyglutamate(n+1) (R04241, EC 6.3.2.17). Catalysed by dihydrofolate synthase / folylpolyglutamate synthase: ETW24_18275.

Name of this pathway: Biosynthesis of cofactors - Leisingera sp. NJS204
KEGG pathway lej01240

Modules complete in this genome:
  Adenine ribonucleotide biosynthesis, IMP => ADP,ATP (M00049)
  Pyrimidine ribonucleotide biosynthesis, UMP => UDP/UTP,CDP/CTP (M00052)
  C1-unit interconversion, prokaryotes (M00140)
  NAD biosynthesis, aspartate => quinolinate => NAD (M00115)
  Glutathione biosynthesis, glutamate => glutathione (M00118)
  Coenzyme A biosynthesis, pantothenate => CoA (M00120)
  Cobalamin biosynthesis, cobyrinate a,c-diamide => cobalamin (M00122)
  Biotin biosynthesis, pimeloyl-ACP/CoA => biotin (M00123)
  Pimeloyl-ACP biosynthesis, BioC-BioH pathway, malonyl-ACP => pimeloyl-ACP (M00572)
  Lipoic acid biosynthesis, plants and bacteria, octanoyl-ACP => dihydrolipoyl-E2/H (M00881)
  Molybdenum cofactor biosynthesis, GTP => molybdenum cofactor (M00880)
